bin20.mdl (vicru93/Community-scale-metabolic-modelling-in-AD): Cysteine and methionine metabolism
Organism: an organism or community that the file does not name
17 reactions and 29 genes.
The model file names no subsystems; reactions are grouped by the subsystem or pathway that their identifiers have in BiGG, VMH, KEGG or MetaCyc, so a group may be only a fragment of its pathway.

1. acetyl-CoA:L-serine O-acetyltransferase (rxn00423_c0), EC 2.3.1.30
   Acetyl-CoA + L-Serine => CoA + O-Acetyl-L-serine  (cytosol)
   Genes: bin20_SPAdes_re-assembly_contigs.fa_assembly.RAST.CDS.32_mRNA and bin20_SPAdes_re-assembly_contigs.fa_assembly.RAST.CDS.32
   Rhea 24563; KEGG R00586; MetaNetX MNXR104275

2. O3-acetyl-L-serine:hydrogen-sulfide 2-amino-2-carboxyethyltransferase (rxn00649_c0), EC 2.5.1.47, 2.5.1.65
   H2S + O-Acetyl-L-serine => Acetate + L-Cysteine  (cytosol)
   Genes: bin20_SPAdes_re-assembly_contigs.fa_assembly.RAST.CDS.1116 and bin20_SPAdes_re-assembly_contigs.fa_assembly.RAST.CDS.2723 and bin20_SPAdes_re-assembly_contigs.fa_assembly.RAST.CDS.1116_mRNA and bin20_SPAdes_re-assembly_contigs.fa_assembly.RAST.CDS.1180_mRNA and bin20_SPAdes_re-assembly_contigs.fa_assembly.RAST.CDS.2723_mRNA and bin20_SPAdes_re-assembly_contigs.fa_assembly.RAST.CDS.1180
   Rhea 14832; KEGG R00897; MetaNetX MNXR97007

3. L-Cysteine:2-oxoglutarate aminotransferase (rxn00647_c0), EC 2.6.1.3, 2.6.1.1
   2-Oxoglutarate + L-Cysteine <=> L-Glutamate + Mercaptopyruvate  (cytosol)
   Genes: bin20_SPAdes_re-assembly_contigs.fa_assembly.RAST.CDS.2305 and bin20_SPAdes_re-assembly_contigs.fa_assembly.RAST.CDS.2305_mRNA
   Rhea 17444; KEGG R00895; MetaNetX MNXR96990

4. L-Cysteate:2-oxoglutarate aminotransferase (rxn01757_c0), EC 2.6.1.1
   2-Oxoglutarate + L-Cysteate <=> L-Glutamate + 3-Sulfopyruvate  (cytosol)
   Genes: bin20_SPAdes_re-assembly_contigs.fa_assembly.RAST.CDS.2305 and bin20_SPAdes_re-assembly_contigs.fa_assembly.RAST.CDS.2305_mRNA
   KEGG R02433; MetaNetX MNXR95161

5. O-Succinyl-L-homoserine succinate-lyase (adding cysteine) (rxn15395_c0), EC 4.2.99.9, 2.5.1.48
   L-Cysteine + O-Succinyl-L-homoserine => Succinate + H+ + (2R)-2-azaniumyl-4-{[(2R)-2-azaniumyl-2-carboxylatoethyl]sulfanyl}butanoate  (cytosol)
   Genes: bin20_SPAdes_re-assembly_contigs.fa_assembly.RAST.CDS.2910
   Rhea 20398, 20400; KEGG R03260; MetaNetX MNXR104380

6. 5-Methylthio-5-deoxy-D-ribose-1-phosphate ketol-isomerase (rxn03057_c0), EC 5.3.1.23
   methylthioribose-1-phosphate <=> methylthioribulose-1-phosphate  (cytosol)
   Genes: bin20_SPAdes_re-assembly_contigs.fa_assembly.RAST.CDS.1283_mRNA and bin20_SPAdes_re-assembly_contigs.fa_assembly.RAST.CDS.1283
   Rhea 19990, 19992; KEGG R04420; MetaNetX MNXR101759

7. O-acetyl-L-homoserine:hydrogen sulfide S-(3-amino-3-carboxypropyl)transferase (rxn00952_c0), EC 2.5.1.49, 4.2.99.10
   H2S + O-Acetyl-L-homoserine => Acetate + Homocysteine  (cytosol)
   Genes: bin20_SPAdes_re-assembly_contigs.fa_assembly.RAST.CDS.2910
   Rhea 27825; KEGG R01287; MetaNetX MNXR138035, MNXR95631

8. 5-Methyltetrahydrofolate:L-homocysteine S-methyltransferase (rxn00693_c0), EC 2.1.1.13
   Homocysteine + 5-Methyltetrahydrofolate <=> L-Methionine + Tetrahydrofolate  (cytosol)
   Genes: (bin20_SPAdes_re-assembly_contigs.fa_assembly.RAST.CDS.2776_mRNA and bin20_SPAdes_re-assembly_contigs.fa_assembly.RAST.CDS.2776 and bin20_SPAdes_re-assembly_contigs.fa_assembly.RAST.CDS.547 and bin20_SPAdes_re-assembly_contigs.fa_assembly.RAST.CDS.547_mRNA) or (bin20_SPAdes_re-assembly_contigs.fa_assembly.RAST.CDS.548 and bin20_SPAdes_re-assembly_contigs.fa_assembly.RAST.CDS.548_mRNA)
   Rhea 11173, 11175; KEGG R00946; MetaNetX MNXR139019, MNXR141853

9. ATP:L-methionine S-adenosyltransferase (rxn00126_c0), EC 2.5.1.6
   H2O + ATP + L-Methionine => Phosphate + PPi + S-Adenosyl-L-methionine + H+  (cytosol)
   Genes: bin20_SPAdes_re-assembly_contigs.fa_assembly.RAST.CDS.205_mRNA and bin20_SPAdes_re-assembly_contigs.fa_assembly.RAST.CDS.205
   Rhea 21081, 21083; KEGG R00177; MetaNetX MNXR101407

10. S-adenosyl-L-methionine carboxy-lyase [(5-deoxy-5-adenosyl)(3-aminopropyl)methylsulfonium-forming] (rxn00127_c0), EC 4.1.1.50
   S-Adenosyl-L-methionine + H+ => CO2 + S-Adenosylmethioninamine  (cytosol)
   Rhea 15984, 15982; KEGG R00178; MetaNetX MNXR95455

11. S-Adenosylmethioninamine:putrescine 3-aminopropyltransferase (rxn01406_c0), EC 2.5.1.16
   S-Adenosylmethioninamine + Putrescine => H+ + 5-Methylthioadenosine + Spermidine  (cytosol)
   Rhea 12724; KEGG R01920; MetaNetX MNXR95860

12. Methylthioadenosine methylthioribohydrolase (rxn01021_c0), EC 3.2.2.16, 3.2.2.9
   H2O + 5-Methylthioadenosine => Adenine + 5-Methylthio-D-ribose  (cytosol)
   Rhea 13618, 13620; KEGG R01401; MetaNetX MNXR101744, MNXR138642

13. L-methionine:oxidized-thioredoxin S-oxidoreductase (rxn06077_c0), EC 1.8.4.14, 1.8.4.13
   H2O + L-Methionine + trdox <=> L-Methionine S-oxide + trdrd  (cytosol)
   Genes: (bin20_SPAdes_re-assembly_contigs.fa_assembly.RAST.CDS.2341 and bin20_SPAdes_re-assembly_contigs.fa_assembly.RAST.CDS.2341_mRNA) or (bin20_SPAdes_re-assembly_contigs.fa_assembly.RAST.CDS.1002_mRNA and bin20_SPAdes_re-assembly_contigs.fa_assembly.RAST.CDS.1002)
   KEGG R02025; MetaNetX MNXR101484

14. O-acetyl-L-homoserine acetate-lyase (L-homocysteine forming) (rxn06078_c0)
   H2S2O3 + O-Acetyl-L-homoserine + trdrd => Acetate + H+ + Sulfite + Homocysteine + trdox  (cytosol)
   Genes: bin20_SPAdes_re-assembly_contigs.fa_assembly.RAST.CDS.2910
   KEGG R02026; MetaNetX MNXR138033, MNXR95622

15. S-Adenosyl-L-homocysteine hydrolase (rxn00141_c0), EC 3.3.1.1
   H2O + S-Adenosyl-homocysteine => Homocysteine + Adenosine  (cytosol)
   Genes: bin20_SPAdes_re-assembly_contigs.fa_assembly.RAST.CDS.803_mRNA and bin20_SPAdes_re-assembly_contigs.fa_assembly.RAST.CDS.803
   Rhea 21711; KEGG R00192; MetaNetX MNXR138021, MNXR95492

16. Succinyl-CoA:L-homoserine O-succinyltransferase (rxn01304_c0), EC 2.3.1.46
   Succinyl-CoA + L-Homoserine => CoA + O-Succinyl-L-homoserine  (cytosol)
   Genes: bin20_SPAdes_re-assembly_contigs.fa_assembly.RAST.CDS.2909_mRNA and bin20_SPAdes_re-assembly_contigs.fa_assembly.RAST.CDS.2909
   Rhea 22009, 22011; KEGG R01777; MetaNetX MNXR100741

17. O4-succinyl-L-homoserine:hydrogen sulfide S-(3-amino-3-carboxypropyl)transferase (rxn05957_c0), EC 2.5.1.48, 2.5.1.-
   H2S + O-Succinyl-L-homoserine => Succinate + Homocysteine  (cytosol)
   Genes: bin20_SPAdes_re-assembly_contigs.fa_assembly.RAST.CDS.2910
   Rhea 27829; KEGG R01288; MetaNetX MNXR138828, MNXR104382

Genes: bin20_SPAdes_re-assembly_contigs.fa_assembly.RAST.CDS.32_mRNA, bin20_SPAdes_re-assembly_contigs.fa_assembly.RAST.CDS.32, bin20_SPAdes_re-assembly_contigs.fa_assembly.RAST.CDS.1116, bin20_SPAdes_re-assembly_contigs.fa_assembly.RAST.CDS.2723, bin20_SPAdes_re-assembly_contigs.fa_assembly.RAST.CDS.1116_mRNA, bin20_SPAdes_re-assembly_contigs.fa_assembly.RAST.CDS.1180_mRNA, bin20_SPAdes_re-assembly_contigs.fa_assembly.RAST.CDS.2723_mRNA, bin20_SPAdes_re-assembly_contigs.fa_assembly.RAST.CDS.1180, bin20_SPAdes_re-assembly_contigs.fa_assembly.RAST.CDS.1283_mRNA, bin20_SPAdes_re-assembly_contigs.fa_assembly.RAST.CDS.1283, bin20_SPAdes_re-assembly_contigs.fa_assembly.RAST.CDS.2910, bin20_SPAdes_re-assembly_contigs.fa_assembly.RAST.CDS.205_mRNA, bin20_SPAdes_re-assembly_contigs.fa_assembly.RAST.CDS.205, bin20_SPAdes_re-assembly_contigs.fa_assembly.RAST.CDS.2305, bin20_SPAdes_re-assembly_contigs.fa_assembly.RAST.CDS.2305_mRNA, bin20_SPAdes_re-assembly_contigs.fa_assembly.RAST.CDS.2341, bin20_SPAdes_re-assembly_contigs.fa_assembly.RAST.CDS.2341_mRNA, bin20_SPAdes_re-assembly_contigs.fa_assembly.RAST.CDS.1002_mRNA, bin20_SPAdes_re-assembly_contigs.fa_assembly.RAST.CDS.1002, bin20_SPAdes_re-assembly_contigs.fa_assembly.RAST.CDS.2776_mRNA, bin20_SPAdes_re-assembly_contigs.fa_assembly.RAST.CDS.2776, bin20_SPAdes_re-assembly_contigs.fa_assembly.RAST.CDS.547, bin20_SPAdes_re-assembly_contigs.fa_assembly.RAST.CDS.547_mRNA, bin20_SPAdes_re-assembly_contigs.fa_assembly.RAST.CDS.548, bin20_SPAdes_re-assembly_contigs.fa_assembly.RAST.CDS.548_mRNA, bin20_SPAdes_re-assembly_contigs.fa_assembly.RAST.CDS.803_mRNA, bin20_SPAdes_re-assembly_contigs.fa_assembly.RAST.CDS.803, bin20_SPAdes_re-assembly_contigs.fa_assembly.RAST.CDS.2909_mRNA, bin20_SPAdes_re-assembly_contigs.fa_assembly.RAST.CDS.2909